Helicobacter pylori J99 SEED model (ModelSEED/ProjectNotebooks): Exchange and demand reactions
Organism: Helicobacter pylori J99
74 reactions.

Boundary reactions, extracellular, both ways: L-Methionine S-oxide; Urea; Uridine; Thiamin; Deoxyinosine; Na+; met-L-ala-L; L-Isoleucine; Thymidine; Deoxycytidine; Ca2+; H2O; ala-L-glu-L; D-Glucose; Deoxyuridine; gly-asp-L; Gly-Cys; Fumarate; gly-pro-L; L-Lactate; L-Methionine; Sulfate; Succinate; Cytidine; L-Glutamate; Acetoacetate; Gly-Phe; L-Aspartate; Galactose; L-Valine; Gly-Tyr; Phosphate; 2-Oxoglutarate; D-Methionine; Fe2+; Ni2+; Mn2+; Gly-Met; Mg; ala-L-Thr-L; L-Serine; Citrate; H+; Zn2+; Gly-Leu; Co2+; Gly-Gln; L-Leucine; Deoxyadenosine; L-Proline; Ala-Leu; O2; Cu2+; Butyrate; Molybdate; CO2; L-alanylglycine; L-Asparagine; K+; L-methionine R-oxide; Ala-His; Spermidine; Cl-; ala-L-asp-L; Adenosine; gly-glu-L; L-Malate; Deoxyguanosine; gly-asn-L; fe3; Inosine; Cys-Gly; Ala-Gln.

Boundary reactions, cytosol, both ways: Biomass.